Pathway: Glycine, serine and threonine metabolism - Pseudoalteromonas sp. 13-15
KEGG pathway psuz00260
Organism: Pseudoalteromonas sp. 13-15
The steps and any description are KEGG's general ones. This genome's genes are matched to them by orthology.
Only part of this genome's gene assignments is listed here.
Class: Metabolism > Amino acid metabolism

Serine is derived from 3-phospho-D-glycerate, an intermediate of glycolysis, and glycine is derived from serine. Threonine is an essential amino acid, which animals cannot synthesize. In bacteria and plants, threonine is derived from aspartate.

Reactions:
* Dihydrolipoylprotein => Lipoylprotein. Dihydrolipoylprotein + NAD+ <=> Lipoylprotein + NADH + H+ (R03815, EC 1.8.1.4). Catalysed by dihydrolipoyl dehydrogenase: ATS72_009425.
